One subsystem of AGORA2 Streptococcus agalactiae MRI Z1 025, a genome-scale metabolic model of Streptococcus agalactiae MRI Z1 025, version 2.01: 20 reactions and 2 genes.

reaction | equation | compartment | EC | gene rule | PMID
Chorismate pyruvate lyase | chorismate -> 4-hydroxybenzoate + Pyruvate | cytosol | 4.1.3.40 | - | -
Hydroxybenzoate octaprenyltransferase | 4-hydroxybenzoate + all-trans-Octaprenyl diphosphate -> 3-Octaprenyl-4-hydroxybenzoate + Diphosphate | cytosol | 2.5.1.39 | - | -
Octaprenyl-hydroxybenzoate decarboxylase | 3-Octaprenyl-4-hydroxybenzoate + proton -> 2-Octaprenylphenol + Carbon dioxide | cytosol | 4.1.1.- | - | -
2-Octaprenylphenol hydroxylase (anaerobic) | 2-Octaprenylphenol + 2 ATP + 3 Water + Nicotinamide adenine dinucleotide -> 2-Octaprenyl-6-hydroxyphenol + 2 ADP + 3 proton + Nicotinamide adenine dinucleotide - reduced + 2 hydrogenphosphate | cytosol | - | - | -
2-octaprenyl-6-hydroxyphenol methylase | 2-Octaprenyl-6-hydroxyphenol + S-Adenosyl-L-methionine -> 2-Octaprenyl-6-methoxyphenol + S-Adenosyl-L-homocysteine + proton | cytosol | 2.1.1.222, 2.1.1.64 | - | -
2-octaprenyl-6-methoxyphenol hydroxylase (anaerobic) | 2-Octaprenyl-6-methoxyphenol + 2 ATP + 3 Water + Nicotinamide adenine dinucleotide -> 2-Octaprenyl-6-methoxy-1,4-benzoquinol + 2 ADP + 3 proton + Nicotinamide adenine dinucleotide - reduced + 2 hydrogenphosphate | cytosol | 1.14.13.- | - | -
2-Octaprenyl-6-methoxy-benzoquinol methylase | 2-Octaprenyl-6-methoxy-1,4-benzoquinol + S-Adenosyl-L-methionine -> 2-Octaprenyl-3-methyl-6-methoxy- 1,4-benzoquinol + S-Adenosyl-L-homocysteine + proton | cytosol | 2.1.1.201 | - | -
2-Octaprenyl-3-methyl-6-methoxy-1,4-benzoquinol hydroxylase (anaerobic) | 2-Octaprenyl-3-methyl-6-methoxy- 1,4-benzoquinol + 2 ATP + 3 Water + Nicotinamide adenine dinucleotide -> 2-Octaprenyl-3-methyl-5-hydroxy-6-methoxy-1,4-benzoquinol + 2 ADP + 3 proton + Nicotinamide adenine dinucleotide - reduced + 2 hydrogenphosphate | cytosol | 1.14.13.- | - | -
3-Dimethylubiquinonol 3-methyltransferase | 2-Octaprenyl-3-methyl-5-hydroxy-6-methoxy-1,4-benzoquinol + S-Adenosyl-L-methionine -> S-Adenosyl-L-homocysteine + proton + Ubiquinol-8 | cytosol | 2.1.1.64 | - | -
S-adenosylmethione:2-demthylmenaquinone methyltransferase (menaquinone 7), reversed | S-Adenosyl-L-homocysteine + proton + Menaquinone 7 -> 2-Demethylmenaquinone 7 + S-Adenosyl-L-methionine | cytosol | 2.1.1.163 | - | -
1,4-dihydroxy-2-naphthoate polyprenyltransferase | 2-Demethylmenaquinone 7 + Carbon dioxide + Nicotinamide adenine dinucleotide - reduced + Diphosphate -> 1,4-Dihydroxy-2-naphthoate + all-trans-Heptaprenyl diphosphate + Nicotinamide adenine dinucleotide | cytosol | 2.5.1.74 | - | -
1,4-dihydroxy-2-naphthoate octaprenyltransferase (EC 2.5.1.74) | 1,4-Dihydroxy-2-naphthoate + Phytyl diphosphate <-> Carbon dioxide + Demethylphylloquinone + proton + Diphosphate | cytosol | 2.5.1.74 | QOR44_RS08485 | -
1,4-dihydroxy-2-naphthoate octaprenyltransferase | 1,4-Dihydroxy-2-naphthoate + all-trans-Octaprenyl diphosphate -> 2-Demethylmenaquinone 8 + Carbon dioxide + proton + Diphosphate | cytosol | - | 1154867.3.1593.peg | -
S-adenosylmethione:2-demthylmenaquinone methyltransferase (menaquinone 8) | 2-Demethylmenaquinone 8 + S-Adenosyl-L-methionine -> S-Adenosyl-L-homocysteine + proton + Menaquinone 8 | cytosol | - | - | -
1,4-dihydroxy-2-naphthoate octaprenyltransferase | 1,4-Dihydroxy-2-naphthoate + proton + all-trans-Octaprenyl diphosphate -> 2-Demethylmenaquinol 8 + Carbon dioxide + Diphosphate | cytosol | 2.5.1.74 | QOR44_RS08485 | -
2 succinyl 6 hydroxy 2 4 cyclohexadiene 1 carboxylate synthase | 2-Oxoglutarate + proton + Isochorismate <-> 2-Succinyl-6-hydroxy-2,4-cyclohexadiene-1-carboxylate + Carbon dioxide + Pyruvate | cytosol | 4.2.99.20, 2.2.1.9 | - | -
O-succinylbenzoate-CoA synthase | 2-Succinyl-6-hydroxy-2,4-cyclohexadiene-1-carboxylate -> Water + o-Succinylbenzoate | cytosol | 4.2.1.- | - | -
o-succinylbenzoate-CoA ligase | ATP + Coenzyme A + o-Succinylbenzoate -> AMP + Diphosphate + O-Succinylbenzoyl-CoA | cytosol | 6.2.1.26 | - | -
naphthoate synthase | O-Succinylbenzoyl-CoA -> Coenzyme A + 1,4-Dihydroxy-2-naphthoate | cytosol | 4.1.3.36 | - | -
isochorismate synthase | chorismate <-> Isochorismate | cytosol | 5.4.99.6 | - | -

Genes: QOR44_RS08485, 1154867.3.1593.peg

Subsystem: Ubiquinone and other terpenoid-quinone biosynthesis